# Mismatch repair - Bacillus sp. SB49
KEGG pathway basb03430
Organism: Bacillus sp. SB49 (Prokaryotes > Bacteria > Bacilli > Bacillus)
The steps and any description are KEGG's general ones. This genome's genes are matched to them by orthology.
Class: Genetic Information Processing > Replication and repair

[Genes]
* mutS (M662_09595): (GenBank) DNA mismatch repair protein MutS [K03555]
* M662_12995: endonuclease MutS2 [K07456]
* mutL (M662_09600): (GenBank) DNA mismatch repair endonuclease MutL [K03572]
* pcrA (M662_03200): (GenBank) DNA helicase PcrA [K03657; EC 5.6.2.4]
* M662_03400: ATP-dependent helicase [K03657; EC 5.6.2.4]
* M662_04535: UvrD-helicase domain-containing protein [K03657; EC 5.6.2.4]
* M662_06785: UvrD-helicase domain-containing protein [K03657; EC 5.6.2.4]
* M662_11650: exodeoxyribonuclease VII large subunit [K03601; EC 3.1.11.6]
* M662_11645: exodeoxyribonuclease VII small subunit [K03602; EC 3.1.11.6]
* recJ (M662_12460): (GenBank) single-stranded-DNA-specific exonuclease RecJ [K07462; EC 3.1.-.-]
* ssb (M662_00065): (GenBank) single-stranded DNA-binding protein [K03111]
* dnaE (M662_13220): (GenBank) DNA polymerase III subunit alpha [K02337; EC 2.7.7.7]
* M662_09375: PolC-type DNA polymerase III [K03763; EC 2.7.7.7]
* dnaN (M662_00205): (GenBank) DNA polymerase III subunit beta [K02338; EC 2.7.7.7]
* dnaX (M662_00385): (GenBank) DNA polymerase III subunit gamma/tau [K02343; EC 2.7.7.7]
* holA (M662_12210): (GenBank) DNA polymerase III subunit delta [K02340; EC 2.7.7.7]
* holB (M662_00450): (GenBank) DNA polymerase III subunit delta' [K02341; EC 2.7.7.7]
* M662_09860: hypothetical protein [K02342; EC 2.7.7.7]
* M662_11325: DNA polymerase III subunit epsilon [K02342; EC 2.7.7.7]
* M662_11590: 3'-5' exonuclease [K02342; EC 2.7.7.7]
* ligA (M662_03205): (GenBank) NAD-dependent DNA ligase LigA [K01972; EC 6.5.1.2]
